iAZ900 (auz107/DS_Lab): Glutamate metabolism
Organism: Saccharomyces cerevisiae S288C
20 reactions and 18 genes.

1. 1 pyrroline 5 carboxylate dehydrogenase mitochondrial, EC 1.5.1.12
   1 Pyrroline 5 carboxylate + 2 H2O + NAD+ -> L Glutamate + H + Nicotinamide adenine dinucleotide reduced  (mitochondria)

2. phosphoglucosamine mutase, EC 5.4.2.10
   D Glucosamine 1 phosphate <-> D Glucosamine 6 phosphate  (cytosol)
   Genes: PCM1

3. N acetylglucosamine 6 phosphate synthase, EC 2.3.1.4
   Acetyl CoA + D Glucosamine 6 phosphate <-> N Acetyl D glucosamine 6 phosphate + CoA + H  (cytosol)
   Genes: GNA1

4. phosphoacetylglucosamine mutase, EC 5.4.2.3
   N Acetyl D glucosamine 6 phosphate <-> N Acetyl D glucosamine 1 phosphate  (cytosol)
   Genes: PCM1

5. UDP N acetylglucosamine diphosphorylase, EC 2.7.7.23
   N Acetyl D glucosamine 1 phosphate + H + UTP <-> Diphosphate + UDP N acetyl D galactosamine  (cytosol)
   Genes: QRI1

6. birth scar chitin synthase, EC 2.4.1.16
   UDP N acetyl D galactosamine -> Birth Scar Chitin monomer + H + UDP  (cytosol)
   Genes: CHS1

7. ring chitin synthase, EC 2.4.1.16
   UDP N acetyl D galactosamine -> Ring Chitin monomer + H + UDP  (cytosol)
   Genes: CHS3

8. hypothetical chitin synthase
   Ring Chitin monomer + Primary Septum Chitin monomer -> Chitin monomer  (cytosol)

9. chitin deacetylase, EC 3.5.1.41
   Chitin monomer + H2O -> Acetate + Chitosan + H  (cytosol)
   Genes: CDA1 or CDA2

10. septum chitin synthase, EC 2.4.1.16
   UDP N acetyl D galactosamine -> Primary Septum Chitin monomer + H + UDP  (cytosol)
   Genes: CHS2

11. glucosamine 6 phosphate deaminase, EC 3.5.99.6
   D Glucosamine 6 phosphate + H2O -> D Fructose 6 phosphate + Ammonium  (cytosol)

12. D1 pyrroline 5 carboxylate dehydrogenase mitochondrial, EC 1.5.1.12
   L Glutamate 5 semialdehyde + H2O + NADP+ -> L Glutamate + 2 H + Nicotinamide adenine dinucleotide phosphate reduced  (mitochondria)
   Genes: PUT2

13. 4 aminobutyrate transaminase, EC 2.6.1.19
   4 Aminobutanoate + 2 Oxoglutarate -> L Glutamate + Succinic semialdehyde  (cytosol)
   Genes: UGA1

14. Glutamate Decarboxylase, EC 4.1.1.15
   L Glutamate + H -> 4 Aminobutanoate + CO2  (cytosol)
   Genes: GAD1

15. glutamate dehydrogenase NAD, EC 1.4.1.2
   L Glutamate + H2O + NAD+ -> 2 Oxoglutarate + H + Nicotinamide adenine dinucleotide reduced + Ammonium  (cytosol)
   Genes: GDH2

16. glutamate dehydrogenase NADP, EC 1.4.1.4
   2 Oxoglutarate + H + Nicotinamide adenine dinucleotide phosphate reduced + Ammonium -> L Glutamate + H2O + NADP+  (cytosol)
   Genes: GDH1 or GDH3

17. glutamate synthase NADH2, EC 1.4.1.14
   2 Oxoglutarate + L Glutamine + H + Nicotinamide adenine dinucleotide reduced -> 2 L Glutamate + NAD+  (cytosol)
   Genes: GLT1

18. succinate semialdehyde dehydrogenase NADP, EC 1.2.1.16
   H2O + NADP+ + Succinic semialdehyde -> 2 H + Nicotinamide adenine dinucleotide phosphate reduced + Succinate  (cytosol)
   Genes: UGA2

19. glutathione oxidoreductase, EC 1.8.1.7
   Oxidized glutathione + H + Nicotinamide adenine dinucleotide phosphate reduced -> 2 Reduced glutathione + NADP+  (mitochondria)
   Genes: GLR1 and GRX5

20. glutathione peroxidase mitochondria, EC 1.11.1.9
   2 Reduced glutathione + Hydrogen peroxide <-> Oxidized glutathione + 2 H2O  (mitochondria)
   Genes: GRX5